EMBL GEMs Oxalobacter formigenes HC 1, a genome-scale metabolic model of Oxalobacter formigenes HC 1: subsystems with one or two reactions
The model file names no subsystems; reactions are grouped by the subsystem or pathway that their identifiers have in BiGG, VMH, KEGG or MetaCyc, so a group may be only a fragment of its pathway.

Aminosugars metabolism
- N-Acetyl-D-glucosamine 6-phosphate <=> N-Acetyl-D-glucosamine 1-phosphate in the cytosol. Phosphoacetylglucosamine mutase (EC 5.4.2.3), no gene assigned.

Propanoate metabolism
- ATP + CoA + Propionate (n-C3:0) => AMP + Propanoyl-CoA + Diphosphate in the cytosol. Acetyl-CoA synthase (propionate) (EC 6.2.1.17), encoded by acs.

Nucleotides and nucleic acids
- ATP + Deoxycytidine => ADP + DCMP + H+ in the cytosol. Deoxycytidine kinase (EC 2.7.1.145, 2.7.1.213, 2.7.1.74), no gene assigned.

Purine synthesis
- Adenosine + GTP => AMP + GDP + H+ in the cytosol. Adenosine kinase, encoded by BRW83_RS02615.
- Adenosine + DGTP => AMP + DGDP + H+ in the cytosol. Adenosine kinase, encoded by BRW83_RS02615.

IMP Biosynthesis
- 5-amino-1-(5-phospho-D-ribosyl)imidazole + CO2 <=> 5-amino-1-(5-phospho-D-ribosyl)imidazole-4-carboxylate + H+ in the cytosol. Phosphoribosylaminoimidazole carboxylase (EC 4.1.1.21), encoded by purE.

Glycerolipid metabolism
- D-Glyceraldehyde + H+ + NADPH => Glycerol + NADP+ in the cytosol. Alcohol dehydrogenase  glycerol  NADP (EC 1.1.1.72), encoded by BRW83_RS09275.
- D-Glyceraldehyde + H2O + NAD+ => (R)-Glycerate + 2 H+ + NADH in the cytosol. D-Glyceraldehyde dehydrogenase (EC 1.2.1.3), encoded by BRW83_RS11320.

Redox Metabolism
- Formaldehyde + H2O + NAD+ => Formate + 2 H+ + NADH in the cytosol. Aldehyde dehydrogenase  formaldehyde  NAD (EC 1.2.1.46), encoded by BRW83_RS11320 or BRW83_RS06595.

Urea cycle/amino group metabolism
- L-Arginine + H2O => Ornithine + Urea in the cytosol. Arginase (EC 3.5.3.1), encoded by BRW83_RS09130.

ARG transport
- Ornithine [cytosol] + L-Arginine [extracellular space] <=> L-Arginine [cytosol] + Ornithine [extracellular space]. Arginine/ornithine antiporter, encoded by BRW83_RS04395.

Aromatic Compound degradation
- CoA + 4 H+ + O-Succinylbenzoyl-CoA <=> Succinyl-CoA + Benzoyl-CoA in the cytosol. Benzoylsuccinyl-CoA thiolase, no gene assigned.
- 4 H+ + Succinyl-CoA + Benzoate <=> Succinate + Benzoyl-CoA in the cytosol. Succinyl:benzoate CoA transferase, no gene assigned.

Cellulose Metabolism
- 2 H2O + Cellulose (n=6 repeating units) => 3 Cellobiose in the cytosol. Celluase, no gene assigned.
- Phosphate + Cellobiose <=> D-Glucose 1-phosphate + D-Glucose in the cytosol. Cellobiose phosphorylase (EC 2.4.1.20), encoded by BRW83_RS10260.

Other Amino Acid Metabolism
- Choline + NAD+ => Betaine aldehyde + H+ + NADH in the cytosol. Choline dehydrogenase (EC 1.1.1.1), no gene assigned.

Transport, ABC system
- ATP [cytosol] + H2O [cytosol] + Choline sulfate [periplasm] => ADP [cytosol] + H+ [cytosol] + Phosphate [cytosol] + Choline sulfate [cytosol]. Choline sulfate ABC transporter, no gene assigned.

Alternate Carbon and Nitrogen source, Amines and Polyamines Metabolism
- H2O + Choline sulfate => Choline + H+ + Sulfate in the cytosol. CHOLINE-SULFATASE-RXN (EC 3.1.6.6), no gene assigned.

Nucleotide Metabolism
- CMP + H+ + H2O => Ammonium + UMP in the cytosol. CMP deaminase (EC 3.5.4.12), encoded by WP_081442195.1.
- H+ + H2O + 5-Methylcytosine <=> Ammonium + Thymine in the cytosol. 5-Methylcytosine aminohydrolase (EC 3.5.4.1), encoded by tadA.

Nucleotides
- CMP + CTP <=> 2 CDP in the cytosol. Adenylate kinase, encoded by adk.
- CTP + DCMP <=> CDP + DCDP in the cytosol. Adenylate kinase, encoded by adk.

Folate biosynthesis
- Dihydroneopterin => Glycolaldehyde + 2 Amino 4 hydroxy 6 hydroxymethyl 7 8 dihydropteridine in the cytosol. Dihydroneopterin aldolase, encoded by folK.
- 4-Aminobenzoate + 2 Amino 4 hydroxy 6 hydroxymethyl 7 8 dihydropteridine => Dihydropteroate + H2O in the cytosol. Dihydropteroate synthase, encoded by folP.

Riboflavin metabolism
- GTP + 3 H2O => Formate + 2 H+ + Diphosphate + 2 5 Diamino 6 hydroxy 4 5 phosphoribosylamino pyrimidine in the cytosol. GTP cyclohydrolase II, encoded by ribBA.
- H+ + H2O + 2 5 Diamino 6 hydroxy 4 5 phosphoribosylamino pyrimidine => 5-Amino-6-(5'-phosphoribosylamino)uracil + Ammonium in the cytosol. Diaminohydroxyphosphoribosylaminopyrimidine deaminase, encoded by ribD.

Pyrimidine catabolism
- 5,6-dihydrouracil + NADP+ <=> H+ + NADPH + Uracil in the cytosol. Dihydrouracil dehydrogenase (NADP) (EC 1.3.1.2), encoded by preA.

Fatty Acid Degradation
- ATP + CoA + Tetradecanoate (n-C14:0) => AMP + Diphosphate + Tetradecanoyl-CoA (n-C14:0CoA) in the cytosol. Fatty acid  CoA ligase  tetradecanoate, encoded by BRW83_RS09630.

Fructose and mannose metabolism
- D-Fructose 1-phosphate <=> Dihydroxyacetone phosphate + D-Glyceraldehyde in the cytosol. D Fructose 1 phosphate D glyceraldehyde 3 phosphate lyase (EC 4.1.2.13), encoded by fba.
- NAD+ + D-Sorbitol => D-Fructose + H+ + NADH in the cytosol. D sorbitol dehydrogenase  D fructose producing (EC 1.1.1.15), encoded by BRW83_RS05390.

Wood Ljungadhl Pathway
- CO2 + H+ + Ferredoxin (reduced form 4:2) => Formate + Ferredoxin (oxidized form 4:2) in the cytosol. Formate Dehydrogenase(Ferredoxin dependent), encoded by fdhF.

Phosphate and sulfur
- O2 + Taurine + Flavin mononucleotide reduced => FMN + H+ + H2O + Sulfite + Aminoacetaldehyde in the cytosol. FMN dependent monooxygenase  taurine, no gene assigned.

Membrane bioenergetics
- FMN + H+ + NADPH => NADP+ + Flavin mononucleotide reduced in the cytosol. FMN reductase  NADPH dependent, encoded by BRW83_RS09550.

Putative Transporters
- 4-Aminobutanoate [cytosol] + L-Glutamate [extracellular space] <=> L-Glutamate [cytosol] + 4-Aminobutanoate [extracellular space]. 4-aminobutyrate/glutamate antiport, encoded by BRW83_RS10310.
- 3-hydroxycinnamic acid [extracellular space] + H+ [extracellular space] <=> 3-hydroxycinnamic acid [cytosol] + H+ [cytosol]. 3-hydroxycinnamic acid transport via proton symport, reversible, no gene assigned.

Glyoxylate and dicarboxylate metabolism
- Glycolate + O2 => Glyoxylate + Hydrogen peroxide in the cytosol. Glycolate oxidase (EC 1.1.3.15), no gene assigned.
- Glyoxylate + H2O + NAD+ => 2 H+ + NADH + Oxalate in the cytosol. Glyoxylate oxidase, encoded by BRW83_RS11320.

Calvin cycle/Pentose phosphate pathway
- (R)-S-Lactoylglutathione <=> Reduced glutathione + Methylglyoxal in the cytosol. Glyoxalase I; Ni-dependent (EC 4.4.1.5), encoded by gloA.

Glutathione metabolism
- Reduced glutathione + H2O => Cys-Gly + L-Glutamate in the cytosol. Glutathione hydralase (periplasmic) (EC 3.4.19, 3.4.19.13), no gene assigned.

Butanoate metabolism
- CO2 + H2O <=> H+ + Bicarbonate in the cytosol. HCO3 equilibration reaction (EC 4.2.1.1), encoded by can (can also be spontaneous).

Anaplerotic Pathway
- Menaquinol 8 + 2 Pyruvate + Dihydrolipoyl carrier protein LarG <=> 2 D-Lactate + Menaquinone 8 + Lipoyl carrier protein LarG in the cytosol. Lactate dehydrogenase, no gene assigned.

Starch and sucrose metabolism
- H2O + Maltose => 2 D-Glucose in the cytosol. Alpha glucosidase (EC 3.2.1.20), encoded by WP_005882313.1.

Polyprenyl Metabolism
- 2-C-methyl-D-erythritol 2,4-cyclodiphosphate + H+ => 1-hydroxy-2-methyl-2-(E)-butenyl 4-diphosphate + H2O in the cytosol. 2C-methyl-D-erythritol 2,4 cyclodiphosphate dehydratase, encoded by ispG.

Terpenoid backbone biosynthesis
- 2-C-methyl-D-erythritol 2,4-cyclodiphosphate + NADPH => 1-hydroxy-2-methyl-2-(E)-butenyl 4-diphosphate + H2O + NADP+ in the cytosol. 2C-methyl-D-erythritol 2,4 cyclodiphosphate dehydratase, encoded by ispG.

Inositol phosphate metabolism
- D-Glucose 6-phosphate => 1D-myo-Inositol 1-phosphate in the cytosol. Myo Inositol 1 phosphate synthase (EC 5.5.1.4), no gene assigned.

1 2 Propanediol Catabolism
- CoA + NAD+ + Propanal <=> H+ + NADH + Propanoyl-CoA in the cytosol. Methylmalonate-semialdehyde dehydrogenase (propanol) (EC 1.2.1.87), no gene assigned.

Other
- H+ + Ammonia <=> Ammonium in the cytosol. Ammomnium proton dissociation, spontaneous (no gene).

Biomass and maintenance functions
- ATP + H2O => ADP + H+ + Phosphate in the cytosol. Nucleoside-triphosphatase (ATP) (EC 3.6.4.9), encoded by ftsH or rsgA or dnaK.
- ATP + H2O => ADP + H+ + Phosphate in the cytosol. ATP maintenance requirement (EC 3.6.1.15, 3.6.1.3, 3.6.1.5), spontaneous (no gene).

Amino Acid Metabolism
- N2-Acetyl-L-ornithine + L-Glutamate <=> N-Acetyl-L-glutamate + Ornithine in the cytosol. Ornithine transacetylase (EC 2.3.1.35), encoded by argJ.

Gluconeogenesis
- H+ + Pyruvate + Lipoamide => CO2 + S-Acetyldihydrolipoamide in the cytosol. Pyruvate dehydrogenase (lipoamide) (EC 1.2.4.1), encoded by BRW83_RS09035 or aceE.
- CoA + S-Acetyldihydrolipoamide <=> Acetyl-CoA + Dihydrolipoamide in the cytosol. Pyruvate dehydrogenase (dihydrolipoamide) reversible (EC 2.3.1.12), encoded by aceF.

Respiration
- ATP + Diphosphate => ADP + Inorganic triphosphate in the cytosol. Polyphosphate kinase, encoded by BRW83_RS11255.
- ATP + Phosphate => ADP + Diphosphate in the cytosol. Polyphosphate kinase, encoded by BRW83_RS11255.

Secondary transporters
- H+ [extracellular space] + D-Sorbitol [extracellular space] => H+ [cytosol] + D-Sorbitol [cytosol]. D sorbitol transport in via proton symport, no gene assigned.

Oxidoreduction of electron transfer metabolites
- H+ + NADPH + Succinyl-CoA <=> CoA + NADP+ + Succinic semialdehyde in the cytosol. Succinyl-coA reductase (NADPH) (EC 1.2.1.76), encoded by BRW83_RS08695.

Sulfur metabolism
- 5 H+ + 3 NADPH + Sulfite => 3 H2O + Hydrogen sulfide + 3 NADP+ in the cytosol. Sulfite reductase (NADPH2) (EC 1.8.1.2), no gene assigned.

Lipopolysaccharide biosynthesis
- DTDP-L-rhamnose + NADP+ <=> DTDP-4-dehydro-6-deoxy-L-mannose + H+ + NADPH in the cytosol. DTDP-4-dehydrorhamnose reductase (EC 1.1.1.133), encoded by rfbD.

Cofactor and Prosthetic Group Metabolism
- Hydrogen peroxide + Reduced thioredoxin => 2 H2O + Oxidized thioredoxin in the cytosol. Hydrogen peroxide reductase (thioredoxin) (EC 1.11.1.16), encoded by (ahpC and BRW83_RS05865) or (trxA and BRW83_RS05210).

Thiamine metabolism
- H2O + Thiamin => 4-Amino-5-hydroxymethyl-2-methylpyrimidine + 4-Methyl-5-(2-hydroxyethyl)-thiazole + H+ in the cytosol. Thiaminase (EC 3.5.99.2), no gene assigned.

Tryptophan metabolism
- 2-Oxoglutarate + L-Tryptophan <=> L-Glutamate + Indolepyruvate in the cytosol. Tryptophan transaminase (EC 2.6.1.27), encoded by BRW83_RS04675 or BRW83_RS00605.